One subsystem of 1403336.3 (emmamglass/Bacterial_Pathogens_GENRE_Database), a genome-scale metabolic model of Porphyromonas gingivalis AJW4: 3 reactions and 2 genes.
The model file names no subsystems; reactions are grouped by the subsystem or pathway that their identifiers have in BiGG, VMH, KEGG or MetaCyc, so a group may be only a fragment of its pathway.
The model names genes by KEGG entries, such as psil:PMA3_18105. These are probably homologs, not this organism's own genes.

- 3-Hydroxyphenylacetate + NADH + O2 + H+ => Homoprotocatechuate + H2O + NAD in the cytosol. 3-Hydroxyphenylacetate,NADH:oxygen oxidoreductase (3-hydroxylating) (EC 1.14.13.3, 1.14.14.9), encoded by psil:PMA3_18105.
- 4-Hydroxyphenylacetate + NADH + O2 + H+ => Homoprotocatechuate + H2O + NAD in the cytosol. 4-hydroxyphenylacetate,NADH:oxygen oxidoreductase (3-hydroxylating) (EC 1.14.13.3, 1.14.14.9), encoded by psil:PMA3_18105.
- 3-Fumarylpyruvate + H2O => Pyruvate + H+ + Fumarate in the cytosol. 3-Fumarylpyruvate Fumarylhydrolase (EC 3.7.1.-, 3.7.1.20, 3.7.1.5), encoded by bfs:BF9343_3680.

Subsystem: Tyrosine metabolism